Histidine metabolism in Streptococcus agalactiae MRI Z1 205
Subsystem of AGORA2 Streptococcus agalactiae MRI Z1 205, a genome-scale metabolic model of Streptococcus agalactiae MRI Z1 205, version 2.01. It holds 13 reactions and 6 genes.

- ATP + 5-Phospho-alpha-D-ribose 1-diphosphate => Diphosphate + 1-(5-Phosphoribosyl)-ATP in the cytosol. ATP phosphoribosyltransferase (EC 2.4.2.17), no gene assigned.
- H2O + 1-(5-Phosphoribosyl)-ATP => H+ + Diphosphate + 1-(5-Phosphoribosyl)-AMP in the cytosol. phosphoribosyl-ATP pyrophosphatase (EC 3.6.1.31), no gene assigned.
- H2O + 1-(5-Phosphoribosyl)-AMP => 1-(5-Phosphoribosyl)-5-[(5-phosphoribosylamino)methylideneamino]imidazole-4-carboxamide in the cytosol. phosphoribosyl-AMP cyclohydrolase (EC 3.5.4.19), no gene assigned.
- 1-(5-Phosphoribosyl)-5-[(5-phosphoribosylamino)methylideneamino]imidazole-4-carboxamide <=> 5-[(5-phospho-1-deoxyribulos-1-ylamino)methylideneamino]-1-(5-phosphoribosyl)imidazole-4-carboxamide in the cytosol. 1-(5-phosphoribosyl)-5-[(5-phosphoribosylamino)methylideneamino)imidazole-4-carboxamide isomerase (EC 5.3.1.16), no gene assigned.
- L-glutamine + 5-[(5-phospho-1-deoxyribulos-1-ylamino)methylideneamino]-1-(5-phosphoribosyl)imidazole-4-carboxamide => 5-Amino-1-(5-Phospho-D-ribosyl)imidazole-4-carboxamide + D-erythro-1-(Imidazol-4-yl)glycerol 3-phosphate + L-glutamate + H+ in the cytosol. Imidazole-glycerol-3-phosphate synthase (EC 2.4.2.-), no gene assigned.
- D-erythro-1-(Imidazol-4-yl)glycerol 3-phosphate => H2O + 3-(Imidazol-4-yl)-2-oxopropyl phosphate in the cytosol. imidazoleglycerol-phosphate dehydratase (EC 4.2.1.19), no gene assigned.
- 2-Oxoglutarate + L-Histidinol phosphate <=> L-glutamate + 3-(Imidazol-4-yl)-2-oxopropyl phosphate in the cytosol. Histidinol-phosphate aminotransferase (EC 2.6.1.9), no gene assigned.
- N-Formimidoyl-L-glutamate + H2O + H+ => Formamide + L-glutamate in the cytosol. formimidoylglutamase (EC 3.5.3.8), encoded by SAG0118_RS0104870.
- H2O + L-Histidinol phosphate => L-Histidinol + phosphate in the cytosol. histidinol-phosphatase (EC 3.1.3.15), encoded by 1154842.3.121_11.peg.
- H2O + L-Histidinol + 2 NAD+ => 3 H+ + L-histidine + 2 NADH in the cytosol. histidinol dehydrogenase (EC 1.1.1.23), no gene assigned.
- H+ + L-histidine => CO2 + Histamine in the cytosol. Histidine Decarboxylase (EC 4.1.1.22, 4.1.1.28), encoded by WP_000019267.1 or SAG0118_RS0105845.
- H2O + imidazole-4-acetaldehyde + NAD+ => 2 H+ + imidazol-4-ylacetate + NADH in the cytosol. Imidazole Acetaldeyde Dehydrogenase (EC 1.2.1.3), encoded by WP_000323650.1.
- H2O + N-Formyl-L-aspartate <=> L-aspartate + Formate in the cytosol. N-Formyl-L-aspartate amidohydrolase, encoded by SAG0118_RS0108860.